Path2Models BMID000000141140: Pyruvate metabolism
Organism: Burkholderia rhizoxinica (strain DSM 19002 / CIP 109453 / HKI 454)
37 reactions and 60 genes.
The model assigns no subsystems; reactions are grouped by the KEGG pathway of their KEGG reaction, so a group may be only a fragment of its pathway. Arrows are two-way because the pipeline did not curate directions.

1. Acetyl-CoA:acetyl-CoA C-acetyltransferase (MNXR341_i), EC 2.3.1.16, 2.3.1.9
   CoA + acetoacetyl-CoA(4-) <=> 2 acetyl-CoA(4-)  (intracellular)
   Genes: RBRH_03710

2. acetyl-CoA:enzyme N6-(dihydrolipoyl)lysine S-acetyltransferase (MNXR15075_i), EC 2.3.1.12
   dihydrolipoylprotein + acetyl-CoA(4-) <=> CoA + [Dihydrolipoyllysine-residue acetyltransferase] S-acetyldihydrolipoyllysine  (intracellular)
   Genes: RBRH_03513 or RBRH_03817 or RBRH_02970 or RBRH_02971 or RBRH_03621 or RBRH_03816 or RBRH_03818

3. R03270 (MNXR59470_i), EC 1.2.4.1
   H(+) + [Dihydrolipoyllysine-residue acetyltransferase] S-acetyldihydrolipoyllysine + Thiamine diphosphate <=> 2-Hydroxyethyl-ThPP + Enzyme N6-(lipoyl)lysine  (intracellular)
   Genes: RBRH_02970 or RBRH_02971 or RBRH_03816 or RBRH_03513 or RBRH_03621 or RBRH_03817 or RBRH_03818

4. pyruvate:thiamin diphosphate acetaldehydetransferase (decarboxylating) (MNXR59103_i), EC 1.2.4.1, 2.2.1.6, 4.1.1.1
   H(+) + H(+) + pyruvate + Thiamine diphosphate <=> CO(2) + 2-Hydroxyethyl-ThPP  (intracellular)
   Genes: RBRH_02970 or RBRH_02971 or RBRH_03816 or RBRH_02508 or RBRH_02510 or RBRH_03513 or RBRH_03621 or RBRH_03817 or RBRH_03818 or MetaCyc_GJIB_2031_MONOMER

5. GTP:oxaloacetate carboxy-lyase (adding GTP;phosphoenolpyruvate-forming) (MNXR55831_i), EC 4.1.1.32
   H(+) + oxaloacetate + GTP <=> CO(2) + GDP(2-) + phosphoenolpyruvate  (intracellular)
   Genes: RBRH_01276 or RBRH_03119 or MetaCyc_GJIB_2926_MONOMER

6. ITP:oxaloacetate carboxy-lyase (adding ITP; phosphoenolpyruvate-forming) (MNXR57656_i), EC 4.1.1.32, 4.1.1.49
   H(+) + CO(2) + phosphoenolpyruvate + IDP <=> ITP(3-) + oxaloacetate  (intracellular)
   Genes: RBRH_01276 or RBRH_03119

7. (S)-malate:NAD+ oxidoreductase (MNXR3464_i), EC 1.1.1.299, 1.1.1.37, 1.1.1.38
   H(+) + NADH(2-) + oxaloacetate <=> NAD(+) + (S)-malate  (intracellular)
   Genes: RBRH_00167 or MetaCyc_GJIB_2154_MONOMER

8. (S)-malate hydro-lyase (fumarate-forming) (MNXR2338_i), EC 4.2.1.2
   H2O + fumarate(2-) <=> (S)-malate  (intracellular)
   Genes: RBRH_01757 or RBRH_03929 or MetaCyc_GJIB_1925_MONOMER

9. (S)-Malate:NADP+ oxidoreductase(oxaloacetate-decarboxylating) (MNXR3471_i), EC 1.1.1.38, 1.1.1.39, 1.1.1.40, 4.1.1.3
   CO(2) + pyruvate + NADPH <=> NADP(+) + (S)-malate  (intracellular)
   Genes: RBRH_00373 or RBRH_03194 or MetaCyc_GJIB_289_MONOMER or MetaCyc_GJIB_384_MONOMER

10. acetyl-CoA:glyoxylate C-acetyltransferase (thioester-hydrolysing, carboxymethyl-forming) (MNXR3388_i), EC 2.3.3.9, 4.1.3.2
   H2O + acetyl-CoA(4-) + glyoxylate <=> H(+) + CoA + (S)-malate  (intracellular)
   Genes: RBRH_00314 or MetaCyc_GJIB_3350_MONOMER

11. (S)-malate:NAD+ oxidoreductase (decarboxylating) (MNXR3470_i), EC 1.1.1.38, 1.1.1.39, 1.1.1.40, 4.1.1.3
   NAD(+) + (S)-malate <=> NADH(2-) + CO(2) + pyruvate  (intracellular)
   Genes: RBRH_00373 or RBRH_03194 or MetaCyc_GJIB_384_MONOMER

12. phosphate:oxaloacetate carboxy-lyase (adding phosphate;phosphoenolpyruvate-forming) (MNXR4381_i), EC 4.1.1.31
   H(+) + oxaloacetate + phosphate <=> CO(2) + H2O + phosphoenolpyruvate  (intracellular)
   Genes: RBRH_03119 or RBRH_01276

13. pyruvate:ferredoxin 2-oxidoreductase (CoA-acetylating) (MNXR56605_i), EC 1.2.7.-, 1.2.7.1
   H(+) + CO(2) + reduced ferredoxin + acetyl-CoA(4-) <=> CoA + oxidized ferredoxin + pyruvate  (intracellular)
   Genes: RBRH_02970 or RBRH_02971 or RBRH_03513 or RBRH_03621 or RBRH_03816 or RBRH_03817 or RBRH_03818 or MetaCyc_GJIB_2785_MONOMER

14. ATP:pyruvate 2-O-phosphotransferase (MNXR4545_i), EC 2.7.1.40
   pyruvate + ATP <=> H(+) + ADP + phosphoenolpyruvate  (intracellular)
   Genes: RBRH_01311 or RBRH_03736 or RBRH_00043 or MetaCyc_GJIB_2472_MONOMER

15. ATP:pyruvate,water phosphotransferase (MNXR4414_i), EC 2.7.9.2
   H2O + pyruvate + ATP <=> 2 H(+) + AMP + phosphoenolpyruvate + phosphate  (intracellular)
   Genes: RBRH_00043 or RBRH_01311 or MetaCyc_GJIB_1562_MONOMER

16. NTP:pyruvate O2-phosphotransferase (MNXR15015_i), EC 2.7.1.40
   pyruvate + ribonucleoside triphosphate <=> ribonucleoside diphosphate + phosphoenolpyruvate  (intracellular)
   Genes: RBRH_01311 or RBRH_00043

17. ATP:oxaloacetate carboxy-lyase (transphosphorylating;phosphoenolpyruvate-forming) (MNXR4383_i), EC 4.1.1.49
   CO(2) + ADP + phosphoenolpyruvate <=> ATP + oxaloacetate  (intracellular)
   Genes: RBRH_01276 or RBRH_03119

18. (S)-malate:NADP+ oxidoreductase (MNXR3468_i), EC 1.1.1.299, 1.1.1.82
   H(+) + oxaloacetate + NADPH <=> NADP(+) + (S)-malate  (intracellular)
   Genes: RBRH_00167

19. (R)-Lactate:ferricytochrome-c 2-oxidoreductase (MNXR1397_i), EC 1.1.2.4
   2 H(+) + pyruvate + 2 ferrocytochrome c <=> 2 ferricytochrome c + (R)-lactate  (intracellular)
   Genes: RBRH_01657

20. (R)-S-Lactoylglutathione hydrolase (MNXR2772_i), EC 3.1.2.6
   H(+) + (R)-lactate + glutathione <=> (R)-S-lactoylglutathionate(1-) + H2O  (intracellular)
   Genes: RBRH_01111 or RBRH_03055 or MetaCyc_GJIB_857_MONOMER or MetaCyc_GJIB_2818_MONOMER

21. (R)-S-Lactoylglutathione methylglyoxal-lyase (isomerizing) (MNXR3231_i), EC 4.4.1.5
   methylglyoxal + glutathione <=> (R)-S-lactoylglutathionate(1-)  (intracellular)
   Genes: RBRH_02016 or MetaCyc_GJIB_2535_MONOMER

22. (R)-Lactate:NAD+ oxidoreductase (MNXR3212_i), EC 1.1.1.28
   H(+) + NADH(2-) + pyruvate <=> (R)-lactate + NAD(+)  (intracellular)
   Genes: MetaCyc_GJIB_2927_MONOMER

23. enzyme N6-(dihydrolipoyl)lysine:NAD+ oxidoreductase (MNXR60456_i), EC 1.8.1.4
   H(+) + NADH(2-) + Enzyme N6-(lipoyl)lysine <=> dihydrolipoylprotein + NAD(+)  (intracellular)
   Genes: RBRH_03621 or RBRH_03818 or RBRH_03623 or RBRH_03624 or RBRH_02970 or RBRH_02971 or RBRH_03513 or RBRH_03816 or RBRH_03817

24. acetaldehyde:NAD+ oxidoreductase (CoA-acetylating) (MNXR353_i), EC 1.2.1.10
   H(+) + NADH(2-) + acetyl-CoA(4-) <=> CoA + acetaldehyde + NAD(+)  (intracellular)
   Genes: RBRH_00202 or MetaCyc_GJIB_2117_MONOMER

25. Acetaldehyde:NAD+ oxidoreductase (MNXR657_i), EC 1.17.1.4, 1.2.1.18, 1.2.1.19, 1.2.1.21, 1.2.1.22, 1.2.1.24, 1.2.1.28, 1.2.1.3, 1.2.1.31, 1.2.1.32, 1.2.1.36, 1.2.1.39, 1.2.1.41, 1.2.1.46, 1.2.1.47, 1.2.1.48, 1.2.1.5, 1.2.1.69, 1.2.1.8, 1.5.1.12
   H2O + acetaldehyde + NAD(+) <=> 2 H(+) + NADH(2-) + acetate  (intracellular)
   Genes: MetaCyc_GJIB_234_MONOMER

26. Acetyl-CoA hydrolase (MNXR429_i), EC 3.1.2.1
   H2O + acetyl-CoA(4-) <=> H(+) + CoA + acetate  (intracellular)
   Genes: RBRH_03454

27. ATP:acetate adenylyltransferase (MNXR56306_i), EC 6.2.1.1
   H(+) + acetate + ATP <=> diphosphate(3-) + acetyl AMP  (intracellular)
   Genes: RBRH_03924

28. acetyl adenylate:CoA acetyltransferase (MNXR56276_i), EC 6.2.1.1
   H(+) + AMP + acetyl-CoA(4-) <=> CoA + acetyl AMP  (intracellular)
   Genes: RBRH_03924

29. Acetyl phosphate phosphohydrolase (MNXR461_i), EC 3.6.1.7
   H2O + acetyl phosphate(2-) <=> H(+) + acetate + phosphate  (intracellular)
   Genes: RBRH_03446

30. Acetate:CoA ligase (ADP-forming) (MNXR9724_i), EC 6.2.1.13
   CoA + acetate + ATP <=> acetyl-CoA(4-) + ADP + phosphate  (intracellular)
   Genes: RBRH_03924

31. acetyl-CoA:3-methyl-2-oxobutanoate C-acetyltransferase (thioester-hydrolysing, carboxymethyl-forming) (MNXR3135_i), EC 2.3.3.13, 4.1.3.12
   H2O + acetyl-CoA(4-) + 3-methyl-2-oxobutanoate <=> H(+) + CoA + (2S)-2-isopropylmalate(2-)  (intracellular)
   Genes: RBRH_00196 or RBRH_02514 or MetaCyc_GJIB_2124_MONOMER or MetaCyc_GJIB_2222_MONOMER

32. Acetyl-CoA:carbon-dioxide ligase (ADP-forming) (MNXR358_i), EC 6.4.1.2
   H(+) + malonyl-CoA(5-) + ADP + phosphate <=> acetyl-CoA(4-) + ATP + bicarbonate  (intracellular)
   Genes: RBRH_00188 or RBRH_03208 or RBRH_03209 or RBRH_03958

33. Acetyl-CoA:formate C-acetyltransferase (MNXR4175_i), EC 1.97.1.4, 2.3.1.54
   CoA + pyruvate <=> acetyl-CoA(4-) + formate  (intracellular)
   Genes: RBRH_02970 or RBRH_02971 or RBRH_03513 or RBRH_03621 or RBRH_03816 or RBRH_03817 or RBRH_03818

34. acetyl-CoA:phosphate acetyltransferase (MNXR4502_i), EC 2.3.1.8
   CoA + acetyl phosphate(2-) <=> acetyl-CoA(4-) + phosphate  (intracellular)
   Genes: MetaCyc_GJIB_384_MONOMER

35. ATP:acetate phosphotransferase (MNXR390_i), EC 2.7.2.1, 2.7.2.15
   acetyl phosphate(2-) + ADP <=> acetate + ATP  (intracellular)
   Genes: MetaCyc_GJIB_2270_MONOMER

36. (S)-Lactate:NAD+ oxidoreductase (MNXR3215_i), EC 1.1.1.27
   H(+) + NADH(2-) + pyruvate <=> (S)-lactate + NAD(+)  (intracellular)

37. Succinate:ubiquinone oxidoreductase (MNXR35686_i), EC 1.3.5.1
   succinate(2-) + Ubiquinone <=> Ubiquinol + fumarate(2-)  (intracellular)
   Genes: RBRH_00170 or RBRH_00171 or RBRH_00172 or RBRH_02777

Genes: RBRH_02970, RBRH_02971, RBRH_03816, RBRH_02508, RBRH_02510, RBRH_03513, RBRH_03621, RBRH_03817, RBRH_03818, MetaCyc_GJIB_2031_MONOMER, RBRH_01311, RBRH_03736, RBRH_00043, MetaCyc_GJIB_2472_MONOMER, RBRH_03623, RBRH_03624, RBRH_01276, RBRH_03119, MetaCyc_GJIB_2926_MONOMER, RBRH_01757, RBRH_03929, MetaCyc_GJIB_1925_MONOMER, RBRH_00167, MetaCyc_GJIB_2154_MONOMER, RBRH_03710, RBRH_00196, RBRH_02514, MetaCyc_GJIB_2124_MONOMER, MetaCyc_GJIB_2222_MONOMER, RBRH_00202, MetaCyc_GJIB_2117_MONOMER, MetaCyc_GJIB_1562_MONOMER, RBRH_02016, MetaCyc_GJIB_2535_MONOMER, RBRH_01657, RBRH_01111, RBRH_03055, MetaCyc_GJIB_857_MONOMER, MetaCyc_GJIB_2818_MONOMER, RBRH_00373, RBRH_03194, MetaCyc_GJIB_289_MONOMER, MetaCyc_GJIB_384_MONOMER, RBRH_00314, MetaCyc_GJIB_3350_MONOMER, RBRH_03924, RBRH_03454, RBRH_00188, RBRH_03208, RBRH_03209, RBRH_03958, RBRH_03446, MetaCyc_GJIB_2785_MONOMER, RBRH_00170, RBRH_00171, RBRH_00172, RBRH_02777, MetaCyc_GJIB_2927_MONOMER, MetaCyc_GJIB_234_MONOMER, MetaCyc_GJIB_2270_MONOMER